59505.5 (emmamglass/ProbioticsAndWomensHealth): Chloroalkane and chloroalkene degradation
Organism: Actinotignum schaalii
3 reactions and 8 genes.
The model file names no subsystems; reactions are grouped by the subsystem or pathway that their identifiers have in BiGG, VMH, KEGG or MetaCyc, so a group may be only a fragment of its pathway.
Identifiers like dku:Desku_2205 are KEGG genes, often of other species, which seem to stand in for this genome's matching genes.

reaction | equation | compartment | EC | gene rule | PMID
rxn06926_c: Reduced Ferredoxin:Acetylene Oxidoreductase (Atp-Hydrolysing) | Ethyne + H2O + ATP + H+ + Reducedferredoxin <=> Ethylene + ADP + Phosphate + Oxidizedferredoxin | cytosol | 1.18.6.1 | dku:Desku_2205 or slt:Slit_0881 | -
rxn14089_c: cis-3-Chloro-2-propene-1-ol:NAD+ oxidoreductase | cis-3-Chloro-2-propene-1-ol + NAD <=> cis-3-Chloroallyl aldehyde + NADH + H+ | cytosol | 1.1.1.1 | asg:FB03_03950 or asg:FB03_02890 or asg:FB03_08365 or asg:FB03_05125 or std:SPPN_10495 | -
rxn04074_c: ethylene oxide hydrolase | 1,2-Ethanediol => Ethylene oxide + H2O | cytosol | 3.3.2.10 | tbh:Tbon_07320 | -